D-Amino acid metabolism - Priestia megaterium DSM 319
KEGG pathway bmd00470
Organism: Priestia megaterium DSM 319 (Prokaryotes > Bacteria > Bacilli > Priestia)
Derived from the reference map by orthology, which does not show that the pathway is active here.
Class: Metabolism > Metabolism of other amino acids

[Reactions]
* D-Ornithine <=> 5-Amino-2-oxopentanoic acid. D-Ornithine + 2-Oxo acid <=> 5-Amino-2-oxopentanoic acid + D-Amino acid (R02459, EC 2.6.1.21). Catalysed by D-alanine transaminase: dat (BMD_4023).
* D-Arginine <=> 5-Guanidino-2-oxopentanoate. D-Arginine + 2-Oxo acid <=> 5-Guanidino-2-oxopentanoate + D-Amino acid (R02924, EC 2.6.1.21). Catalysed by D-alanine transaminase: dat.
* L-Alanine <=> D-Alanine (R00401, EC 5.1.1.1). Catalysed by alanine racemase: alr (BMD_0220).
* D-Alanine <=> Pyruvate. D-Alanine + 2-Oxoglutarate <=> Pyruvate + D-Glutamate (R01148, EC 2.6.1.21). Catalysed by D-alanine transaminase: dat.
* D-Alanine => D-Alanyl-D-alanine. ATP + 2 D-Alanine <=> ADP + Orthophosphate + D-Alanyl-D-alanine (R01150, EC 6.3.2.4). Catalysed by D-alanine-D-alanine ligase: ddl (BMD_0213).
* D-Alanine <=> Pyruvate. D-Amino acid + Pyruvate <=> 2-Oxo acid + D-Alanine (R01344, EC 2.6.1.21). Catalysed by D-alanine transaminase: dat.
* D-Glutamine => D-Glutamate. D-Glutamine + H2O <=> D-Glutamate + Ammonia (R01579, EC 3.5.1.2). Catalysed by glutaminase: glsA (BMD_0804); phosphoribosylformylglycinamidine synthase subunit PurQ / glutaminase: purQ (BMD_0276).
* D-Glutamate => UDP-N-acetylmuramoyl-L-alanyl-D-glutamate. ATP + UDP-N-acetylmuramoyl-L-alanine + D-Glutamate <=> ADP + Orthophosphate + UDP-N-acetylmuramoyl-L-alanyl-D-glutamate (R02783, EC 6.3.2.9). Catalysed by UDP-N-acetylmuramoylalanine--D-glutamate ligase: murD (BMD_4265).
* N-Acetyl-D-glutamate <=> N-Acetyl-L-glutamate (R13097, EC 5.1.1.25). Catalysed by L-Ala-D/L-Glu epimerase / N-acetyl-D-glutamate racemase: BMD_0469.
* L-Glutamate <=> D-Glutamate (R00260, EC 5.1.1.3). Catalysed by glutamate racemase: racE (BMD_4692).
* D-Serine <=> Pyruvate. D-Serine <=> Pyruvate + Ammonia (R00221, EC 4.3.1.18). Catalysed by D-serine dehydratase: dsdA (BMD_2040).
* D-Phenylalanine <=> Phenylpyruvate. D-Phenylalanine + 2-Oxoglutarate <=> Phenylpyruvate + D-Glutamate (R01582, EC 2.6.1.21). Catalysed by D-alanine transaminase: dat.
* D-Cysteine => Pyruvate. D-Cysteine + H2O <=> Hydrogen sulfide + Ammonia + Pyruvate (R01874, EC 4.4.1.15). Catalysed by D-cysteine desulfhydrase: BMD_3902.
* LL-2,6-Diaminoheptanedioate <=> meso-2,6-Diaminoheptanedioate (R02735, EC 5.1.1.7). Catalysed by diaminopimelate epimerase: dapF (BMD_4955).
* meso-2,6-Diaminoheptanedioate => L-Lysine. meso-2,6-Diaminoheptanedioate <=> L-Lysine + CO2 (R00451, EC 4.1.1.20). Catalysed by diaminopimelate decarboxylase: lysA (BMD_2308), lysA (BMD_4369).
* D-Lysine => 6-Amino-2-oxohexanoate. D-Lysine + 2-Oxo acid <=> 6-Amino-2-oxohexanoate + D-Amino acid (R02851, EC 2.6.1.21). Catalysed by D-alanine transaminase: dat.
